One subsystem of 1262708.0 (lanl/friendlyNets), a genome-scale metabolic model of Bacillus sp. CAG:988: 4 reactions and 1 gene.
The model file names no subsystems; reactions are grouped by the subsystem or pathway that their identifiers have in BiGG, VMH, KEGG or MetaCyc, so a group may be only a fragment of its pathway.

- Cys-Gly + H2O ⇌ Glycine + L-Cysteine in the cytosol. L-cysteinylglycine dipeptidase (EC 3.4.11.1, 3.4.11.2, 3.4.11.23), encoded by CDE09167.1.
- H2O2 + 2 GSH → Oxidized glutathione + 2 H2O in the cytosol. Glutathione:hydrogen-peroxide oxidoreductase (EC 1.11.1.9), no gene assigned.
- H+ + Sulfite + Oxidized glutathione + H2S → 2 GSH + H2S2O3 in the cytosol. Thiosulfate:thiol sulfurtransferase (EC 2.8.1.3), no gene assigned.
- H2O + GSH → L-Glutamate + Cys-Gly in the cytosol. glutathione gamma-glutamylaminopeptidase (EC 2.3.2.2, 3.4.19.13), no gene assigned.

Subsystem: Glutathione metabolism